A KEGG organism pathway
Organism: Xanthomonas citri pv. citri MN10 (Prokaryotes > Bacteria > other Gammaproteobacteria > Xanthomonas)
Genes are placed on KEGG's reference pathway by orthology. The organism may not use every step.

[Reactions]
- Succinate semialdehyde => Succinate. Succinate semialdehyde + NAD+ + H2O <=> Succinate + NADH + H+ (R00713, EC 1.2.1.16). Catalysed by succinate-semialdehyde dehydrogenase / glutarate-semialdehyde dehydrogenase: J162_02634.
- Succinate semialdehyde => Succinate. Succinate semialdehyde + NADP+ + H2O <=> Succinate + NADPH + H+ (R00714, EC 1.2.1.16, 1.2.1.79). Catalysed by succinate-semialdehyde dehydrogenase / glutarate-semialdehyde dehydrogenase: J162_02634.
- L-Glutamate <=> Ammonia + 2-Oxoglutarate. L-Glutamate + NAD+ + H2O <=> 2-Oxoglutarate + Ammonia + NADH + H+ (R00243, EC 1.4.1.2). Catalysed by glutamate dehydrogenase: J162_02660.
- L-Glutamate <=> Ammonia + 2-Oxoglutarate. L-Glutamate + NADP+ + H2O <=> 2-Oxoglutarate + Ammonia + NADPH + H+ (R00248, EC 1.4.1.13). Catalysed by glutamate synthase (NADPH) large chain: J162_00143; glutamate synthase (NADPH) small chain: J162_00142.
- L-Glutamine + 2-Oxoglutarate => L-Glutamate. 2 L-Glutamate + NADP+ <=> L-Glutamine + 2-Oxoglutarate + NADPH + H+ (R00114, EC 1.4.1.13). Catalysed by glutamate synthase (NADPH) large chain: J162_00143; glutamate synthase (NADPH) small chain: J162_00142.
- L-Glutamate => L-Glutamine. ATP + L-Glutamate + Ammonia <=> ADP + Orthophosphate + L-Glutamine (R00253, EC 6.3.1.2). Catalysed by glutamine synthetase: J162_00318, J162_02643, J162_02645.
- L-Glutamine => Ammonia + L-Glutamate. L-Glutamine + H2O <=> L-Glutamate + Ammonia (R00256, EC 6.3.5.5). Catalysed by carbamoyl-phosphate synthase large subunit: J162_02007; carbamoyl-phosphate synthase small subunit: J162_02005.
- L-Glutamine => Carbamoyl phosphate. 2 ATP + L-Glutamine + HCO3- + H2O <=> 2 ADP + Orthophosphate + L-Glutamate + Carbamoyl phosphate (R00575, EC 6.3.5.5). Catalysed by carbamoyl-phosphate synthase large subunit: J162_02007; carbamoyl-phosphate synthase small subunit: J162_02005.
- 2-Oxoglutaramate => 2-Oxoglutarate. 2-Oxoglutaramate + H2O <=> 2-Oxoglutarate + Ammonia (R00269, EC 3.5.1.3). Catalysed by omega-amidase: J162_02483.
- L-Glutamine => D-Glucosamine 6-phosphate. L-Glutamine + D-Fructose 6-phosphate <=> L-Glutamate + D-Glucosamine 6-phosphate (R00768, EC 2.6.1.16). Catalysed by glutamine---fructose-6-phosphate transaminase (isomerizing): J162_00832, J162_03800.
- L-Glutamine => 5-Phosphoribosylamine. 5-Phosphoribosylamine + Diphosphate + L-Glutamate <=> L-Glutamine + 5-Phospho-alpha-D-ribose 1-diphosphate + H2O (R01072, EC 2.4.2.14). Catalysed by amidophosphoribosyltransferase: J162_01153.
- (S)-1-Pyrroline-5-carboxylate <=> L-Glutamate. (S)-1-Pyrroline-5-carboxylate + NAD+ + 2 H2O <=> L-Glutamate + NADH + H+ (R00707, EC 1.2.1.88). Catalysed by RHH-type transcriptional regulator, proline utilization regulon repressor / proline dehydrogenase / delta 1-pyrroline-5-carboxylate dehydrogenase: J162_04045.
- (S)-1-Pyrroline-5-carboxylate <=> L-Glutamate. (S)-1-Pyrroline-5-carboxylate + NADP+ + 2 H2O <=> L-Glutamate + NADPH + H+ (R00708, EC 1.2.1.88). Catalysed by RHH-type transcriptional regulator, proline utilization regulon repressor / proline dehydrogenase / delta 1-pyrroline-5-carboxylate dehydrogenase: J162_04045.
- L-Alanine <=> Pyruvate. L-Alanine + 2-Oxoglutarate <=> Pyruvate + L-Glutamate (R00258, EC 2.6.1.2). Catalysed by alanine-synthesizing transaminase: J162_03661.
- 2-Oxosuccinamate => Oxaloacetate. 2-Oxosuccinamate + H2O <=> Oxaloacetate + Ammonia (R00348, EC 3.5.1.3). Catalysed by omega-amidase: J162_02483.
- L-Asparagine => L-Aspartate. L-Asparagine + H2O <=> L-Aspartate + Ammonia (R00485, EC 3.5.1.1). Catalysed by L-asparaginase: J162_01054; L-asparaginase / beta-aspartyl-peptidase: J162_00363.
- L-Aspartate <=> L-Asparagine. ATP + L-Aspartate + L-Glutamine + H2O <=> AMP + Diphosphate + L-Asparagine + L-Glutamate (R00578, EC 6.3.5.4). Catalysed by asparagine synthase (glutamine-hydrolysing): J162_00160, J162_00168, J162_01576, J162_01618.
- L-Aspartate => N6-(1,2-Dicarboxyethyl)-AMP. GTP + IMP + L-Aspartate <=> GDP + Orthophosphate + N6-(1,2-Dicarboxyethyl)-AMP (R01135, EC 6.3.4.4). Catalysed by adenylosuccinate synthase: J162_01289.
- N6-(1,2-Dicarboxyethyl)-AMP => Fumarate. N6-(1,2-Dicarboxyethyl)-AMP <=> Fumarate + AMP (R01083, EC 4.3.2.2). Catalysed by adenylosuccinate lyase: J162_01687.
- L-Aspartate => N-Carbamoyl-L-aspartate. Carbamoyl phosphate + L-Aspartate <=> Orthophosphate + N-Carbamoyl-L-aspartate (R01397, EC 2.1.3.2). Catalysed by aspartate carbamoyltransferase catalytic subunit: J162_03079.
- L-Aspartate => N-(L-Arginino)succinate. ATP + L-Citrulline + L-Aspartate <=> AMP + Diphosphate + N-(L-Arginino)succinate (R01954, EC 6.3.4.5). Catalysed by argininosuccinate synthase: J162_02513.
- N-(L-Arginino)succinate => Fumarate. N-(L-Arginino)succinate <=> Fumarate + L-Arginine (R01086, EC 4.3.2.1). Catalysed by argininosuccinate lyase: J162_02507.

[Compounds on the reference map, across all species]
Ammonia; Pyruvate; L-Glutamate; 2-Oxoglutarate; Oxaloacetate; L-Alanine; Succinate; L-Aspartate; L-Glutamine; Fumarate; L-Asparagine; Citrate; Carbamoyl phosphate; Succinate semialdehyde; 4-Aminobutanoate; D-Glucosamine 6-phosphate; D-Aspartate; N-Carbamoyl-L-aspartate; 2-Oxoglutaramate; N-Acetyl-L-aspartate; 2-Oxosuccinamate; 5-Phosphoribosylamine; N-(L-Arginino)succinate; N6-(1,2-Dicarboxyethyl)-AMP; (S)-1-Pyrroline-5-carboxylate; N-Acetylaspartylglutamate; beta-Citryl-L-glutamate; N-Acetylaspartylglutamylglutamate

This pathway is Alanine, aspartate and glutamate metabolism - Xanthomonas citri pv. citri MN10.
KEGG pathway xcw00250
Class: Metabolism > Amino acid metabolism

[Related pathways]
- Glycolysis / Gluconeogenesis; Citrate cycle (TCA cycle); Arginine biosynthesis; Purine metabolism; Pyrimidine metabolism; Glycine, serine and threonine metabolism; Monobactam biosynthesis; Lysine biosynthesis; Arginine and proline metabolism; Histidine metabolism; beta-Alanine metabolism; Cyanoamino acid metabolism; D-Amino acid metabolism; Glutathione metabolism; Amino sugar and nucleotide sugar metabolism; Pyruvate metabolism; Glyoxylate and dicarboxylate metabolism; Butanoate metabolism; C5-Branched dibasic acid metabolism; Nicotinate and nicotinamide metabolism; Pantothenate and CoA biosynthesis; Porphyrin metabolism; Nitrogen metabolism
